Cardiolipin Biosynthesis CL(15:0/21:0/24:0/i-24:0) (SMP0662747)

Organism: Rattus norvegicus
Category: Metabolite Pathway / Metabolic
Propagated by homology from SMP0222233

Summary
Cardiolipin (CL) is an important component of the inner mitochondrial membrane where it constitutes about 20% of the total lipid composition. It is essential for the optimal function of numerous enzymes that are involved in mitochondrial energy metabolism (Wikipedia). Cardiolipin biosynthesis occurs mainly in the mitochondria, but there also exists an alternative synthesis route for CDP-diacylglycerol that takes place in the endoplasmic reticulum. This second route may supplement this pathway. All membrane-localized enzymes are coloured dark green in the image. First, dihydroxyacetone phosphate (or glycerone phosphate) from glycolysis is used by the cytosolic enzyme glycerol-3-phosphate dehydrogenase [NAD(+)] to synthesize sn-glycerol 3-phosphate. Second, the mitochondrial outer membrane enzyme glycerol-3-phosphate acyltransferase esterifies an acyl-group to the sn-1 position of sn-glycerol 3-phosphate to form 1-acyl-sn-glycerol 3-phosphate (lysophosphatidic acid or LPA). Third, the enzyme 1-acyl-sn-glycerol-3-phosphate acyltransferase converts LPA into phosphatidic acid (PA or 1,2-diacyl-sn-glycerol 3-phosphate) by esterifying an acyl-group to the sn-2 position of the glycerol backbone. PA is then transferred to the inner mitochondrial membrane to continue cardiolipin synthesis. Fourth, magnesium-dependent phosphatidate cytidylyltransferase catalyzes the conversion of PA into CDP-diacylglycerol. Fifth, CDP-diacylglycerol--glycerol-3-phosphate 3-phosphatidyltransferase synthesizes phosphatidylglycerophosphate (PGP). Sixth, phosphatidylglycerophosphatase and protein-tyrosine phosphatase dephosphorylates PGP to form phosphatidylglycerol (PG). Last, cardiolipin synthase catalyzes the synthesis of cardiolipin by transferring a phosphatidyl group from a second CDP-diacylglycerol to PG. It requires a divalent metal cation cofactor.

References
PMID 15057822, PMID 22673903, PMID 15489334, PMID 15632090